One subsystem of HOT1A3_RAST_annotation_nogap_model_SEED_model (wosnat/HOT1A3-model), a genome-scale metabolic model of an organism or community that the file does not name: 11 reactions and 12 genes.
The model file names no subsystems; reactions are grouped by the subsystem or pathway that their identifiers have in BiGG, VMH, KEGG or MetaCyc, so a group may be only a fragment of its pathway.

1. S-Adenosyl-L-methionine:catechol O-methyltransferase, EC 2.1.1.25, 2.1.1.6
   S-Adenosyl-L-methionine + Homoprotocatechuate ⇌ S-Adenosyl-homocysteine + H+ + Homovanillate  (cytosol_0)
   Genes: ACZ81_RS18875

2. S-Adenosyl-L-methionine:catechol O-methyltransferase, EC 2.1.1.6
   S-Adenosyl-L-methionine + L-Adrenaline ⇌ S-Adenosyl-homocysteine + H+ + L-Metanephrine  (cytosol_0)
   Genes: ACZ81_RS18875

3. S-Adenosyl-L-methionine:catechol O-methyltransferase, EC 2.1.1.6
   S-Adenosyl-L-methionine + Arterenol ⇌ S-Adenosyl-homocysteine + H+ + L-Normetanephrine  (cytosol_0)
   Genes: ACZ81_RS18875

4. S-Adenosyl-L-methionine:catechol O-methyltransferase, EC 2.1.1.6
   S-Adenosyl-L-methionine + Dihydroxymandelic acid ⇌ S-Adenosyl-homocysteine + H+ + Vanillylmandelic acid  (cytosol_0)
   Genes: ACZ81_RS18875

5. S-Adenosyl-L-methionine:catechol O-methyltransferase, EC 2.1.1.6
   S-Adenosyl-L-methionine + Dopamine ⇌ S-Adenosyl-homocysteine + H+ + 3-Methoxytyramine  (cytosol_0)
   Genes: ACZ81_RS18875

6. S-Adenosyl-L-methionine:catechol O-methyltransferase, EC 2.1.1.6
   S-Adenosyl-L-methionine + 3,4-Dihydroxyphenylethyleneglycol ⇌ S-Adenosyl-homocysteine + H+ + 3-Methoxy-4-hydroxyphenylethyleneglycol  (cytosol_0)
   Genes: ACZ81_RS18875

7. Homogentisate:oxygen 1,2-oxidoreductase (decyclizing), EC 1.13.11.5
   O2 + Homogentisate → H+ + 4-Maleylacetoacetate  (cytosol_0)
   Genes: ACZ81_RS07495

8. 3-Maleylpyruvate cis-trans-isomerase, EC 5.2.1.2, 5.2.1.4
   Maleylpyruvate ⇌ 3-Fumarylpyruvate  (cytosol_0)
   Genes: ACZ81_RS18980 or ACZ81_RS13165 or ACZ81_RS07275 or ACZ81_RS03060

9. L tyrosine carboxy lyase tyramine forming, EC 4.1.1.25, 4.1.1.28
   H+ + L-Tyrosine → CO2 + Tyramine  (cytosol_0)
   Genes: ACZ81_RS16725

10. 3 4 Dihydroxy L phenylalanine carboxy lyase, EC 4.1.1.25, 4.1.1.28
   H+ + L-Dopa → CO2 + Dopamine  (cytosol_0)
   Genes: ACZ81_RS16725

11. 3,4-Dihydroxyphenylethyleneglycol:NAD+ oxidoreductase, EC 1.1.1.1
   NAD + 3,4-Dihydroxyphenylethyleneglycol ⇌ NADH + H+ + 3,4-Dihydroxymandelaldehyde  (cytosol_0)
   Genes: ACZ81_RS02770 or ACZ81_RS15785 or ACZ81_RS01595 or ACZ81_RS07000 or ACZ81_RS08955

Genes: ACZ81_RS18875, ACZ81_RS07495, ACZ81_RS18980, ACZ81_RS13165, ACZ81_RS07275, ACZ81_RS03060, ACZ81_RS16725, ACZ81_RS02770, ACZ81_RS15785, ACZ81_RS01595, ACZ81_RS07000, ACZ81_RS08955

Subsystem: Tyrosine metabolism